One subsystem of Path2Models BMID000000141395, a genome-scale metabolic model of Methylobacterium extorquens (strain PA1): 6 reactions and 21 genes.
The model assigns no subsystems; reactions are grouped by the KEGG pathway of their KEGG reaction, so a group may be only a fragment of its pathway. Arrows are two-way because the pipeline did not curate directions.

1. Urea amidohydrolase, EC 3.5.1.5
   2 H(+) + urea + H2O <=> CO(2) + 2 NH4(+)  (intracellular)
   Genes: Mext_1196 or Mext_1197 or Mext_1307 or Mext_1308 or Mext_1309 or Mext_3016 or Mext_3019 or MetaCyc_GI32_1228_MONOMER or MetaCyc_GI32_1227_MONOMER or MetaCyc_GI32_1338_MONOMER or MetaCyc_GI32_1339_MONOMER or MetaCyc_GI32_1340_MONOMER or MetaCyc_GI32_3066_MONOMER or MetaCyc_GI32_3069_MONOMER
   KEGG R00131

2. urea-1-carboxylate amidohydrolase, EC 3.5.1.54
   3 H(+) + urea-1-carboxylate + H2O <=> 2 CO(2) + 2 NH4(+)  (intracellular)
   Genes: Mext_3721 or MetaCyc_GI32_1573_MONOMER or MetaCyc_GI32_3772_MONOMER
   KEGG R00005

3. 4-(ethylamino)-2-hydroxy-6-(isopropylamino)-1,3,5-triazine ethylaminohydrolase, EC 3.5.99.3
   H2O + 4-amino-6-chloro-1,3,5-triazin-2-ol <=> 2 H(+) + ammelide + Cl(-)  (intracellular)
   Genes: Mext_1697 or Mext_3024
   KEGG R06966

4. Atrazine chlorohydrolase, EC 3.8.1.8
   H2O + atrazine <=> H(+) + 4-ethylamino-6-isopropylamino-1,3,5-triazin-2-ol + Cl(-)  (intracellular)
   Genes: MetaCyc_GI32_1737_MONOMER
   KEGG R05558

5. 4-(Ethylamino)-2-hydroxy-6-(isopropylamino)-1,3,5-triazine ethylaminohydrolase, EC 3.5.99.3
   H(+) + 4-ethylamino-6-isopropylamino-1,3,5-triazin-2-ol + H2O <=> N-isopropylammelide + ethylamine  (intracellular)
   Genes: Mext_1697 or Mext_3024 or MetaCyc_GI32_1737_MONOMER or MetaCyc_GI32_3074_MONOMER
   KEGG R05559

6. N-Isopropylammelide isopropylaminohydrolase, EC 3.5.99.4
   H(+) + N-isopropylammelide + H2O <=> cyanuric acid + isopropylaminium  (intracellular)
   KEGG R05560

Subsystem: Atrazine degradation